Cardiolipin Biosynthesis CL(i-12:0/i-20:0/i-21:0/24:0) (PW615005)

Organism: Bos taurus
Category: Metabolic
Propagated by homology from PW501189

Reactions among these elements:
1. Dihydroxyacetone phosphate + NADH => Glycerol 3-phosphate + NAD; catalyst: Glycerol-3-phosphate dehydrogenase [NAD(+)], cytoplasmic (GPD1)
2. Isododecanoyl-CoA + Glycerol 3-phosphate => Coenzyme A + LysoPA(i-12:0/0:0); catalyst: Glycerol-3-phosphate acyltransferase
3. LysoPA(i-12:0/0:0) + Isoeicosanoyl-CoA => PA(i-12:0/i-20:0) + Coenzyme A; catalyst: 1-Acyl-sn-glycerol-3-phosphate acyltransferase epsilon
4. Cytidine triphosphate + PA(i-12:0/i-20:0) => Pyrophosphate + CDP-DG(i-12:0/i-20:0); catalyst: Phosphatidate cytidylyltransferase 2
5. CDP-DG(i-12:0/i-20:0) + Glycerol 3-phosphate => PGP(i-12:0/i-20:0) + Cytidine monophosphate; catalyst: CDP-diacylglycerol--glycerol-3-phosphate 3-phosphatidyltransferase, mitochondrial

Proteins:
Glycerol-3-phosphate dehydrogenase [NAD(+)], cytoplasmic (GPD1, Q5EA88); Glycerol-3-phosphate dehydrogenase [NAD(+)], cytoplasmic (GPD1, Q2HJE6); Phosphatidate cytidylyltransferase 2 (CDS2, A0JNC1); CDP-diacylglycerol--glycerol-3-phosphate 3-phosphatidyltransferase, mitochondrial (PGS1, Q2KJ28); Glycerol-3-phosphate acyltransferase; 1-Acyl-sn-glycerol-3-phosphate acyltransferase epsilon; Phosphatidylglycerophosphatase and protein-tyrosine phosphatase 1; Cardiolipin synthase

Genes in the diagram:
GPAM, AGPAT4, PTPMT1, CRLS1

Metabolites:
CDP-DG(i-12:0/i-20:0); Coenzyme A; Cytidine monophosphate; Cytidine triphosphate; Dihydroxyacetone phosphate; Glycerol 3-phosphate; Hydrogen Ion; Isododecanoyl-CoA; Isoeicosanoyl-CoA; LysoPA(i-12:0/0:0); NAD; NADH; PA(i-12:0/i-20:0); PG(16:0/16:0); PGP(i-12:0/i-20:0); Phosphate; Pyrophosphate; Water

Description:
Cardiolipin (CL) is an important component of the inner mitochondrial membrane where it constitutes about 20% of the total lipid composition. It is essential for the optimal function of numerous enzymes that are involved in mitochondrial energy metabolism (Wikipedia). Cardiolipin biosynthesis occurs mainly in the mitochondria, but there also exists an alternative synthesis route for CDP-diacylglycerol that takes place in the endoplasmic reticulum. This second route may supplement this pathway. All membrane-localized enzymes are coloured dark green in the image. First, dihydroxyacetone phosphate (or glycerone phosphate) from glycolysis is used by the cytosolic enzyme glycerol-3-phosphate dehydrogenase [NAD(+)] to synthesize sn-glycerol 3-phosphate. Second, the mitochondrial outer membrane enzyme glycerol-3-phosphate acyltransferase esterifies an acyl-group to the sn-1 position of sn-glycerol 3-phosphate to form 1-acyl-sn-glycerol 3-phosphate (lysophosphatidic acid or LPA). Third, the enzyme 1-acyl-sn-glycerol-3-phosphate acyltransferase converts LPA into phosphatidic acid (PA or 1,2-diacyl-sn-glycerol 3-phosphate) by esterifying an acyl-group to the sn-2 position of the glycerol backbone. PA is then transferred to the inner mitochondrial membrane to continue cardiolipin synthesis. Fourth, magnesium-dependent phosphatidate cytidylyltransferase catalyzes the conversion of PA into CDP-diacylglycerol. Fifth, CDP-diacylglycerol--glycerol-3-phosphate 3-phosphatidyltransferase synthesizes phosphatidylglycerophosphate (PGP). Sixth, phosphatidylglycerophosphatase and protein-tyrosine phosphatase dephosphorylates PGP to form phosphatidylglycerol (PG). Last, cardiolipin synthase catalyzes the synthesis of cardiolipin by transferring a phosphatidyl group from a second CDP-diacylglycerol to PG. It requires a divalent metal cation cofactor.